A KEGG organism pathway
Organism: Leuconostoc mesenteroides subsp. mesenteroides J18 (Prokaryotes > Bacteria > Bacilli > Leuconostoc)
The steps and any description are KEGG's general ones. This genome's genes are matched to them by orthology.

Reactions
Phosphatidate => CDP-diacylglycerol. CTP + Phosphatidate <=> Diphosphate + CDP-diacylglycerol (R01799, EC 2.7.7.41). Catalysed by phosphatidate cytidylyltransferase: MI1_03120.
1,2-Diacyl-sn-glycerol => Phosphatidate. ATP + 1,2-Diacyl-sn-glycerol <=> ADP + Phosphatidate (R02240, EC 2.7.1.107). Catalysed by diacylglycerol kinase (ATP): MI1_07085.
sn-Glycero-3-phosphocholine => sn-Glycerol 3-phosphate + Choline. sn-Glycero-3-phosphocholine + H2O <=> Choline + sn-Glycerol 3-phosphate (R01030, EC 3.1.4.46). Catalysed by glycerophosphoryl diester phosphodiesterase: MI1_03400, MI1_07345.
sn-Glycerol 3-phosphate <=> Glycerone phosphate. sn-Glycerol 3-phosphate + NAD+ <=> Glycerone phosphate + NADH + H+ (R00842, EC 1.1.1.94). Catalysed by glycerol-3-phosphate dehydrogenase (NAD(P)+): MI1_02695.
1-Acyl-sn-glycerol 3-phosphate => Phosphatidate. Phosphatidate + CoA <=> 1-Acyl-sn-glycerol 3-phosphate + Acyl-CoA (R02241, EC 2.3.1.51). Catalysed by 1-acyl-sn-glycerol-3-phosphate acyltransferase: MI1_05330.
sn-Glycerol 3-phosphate <=> Glycerone phosphate. sn-Glycerol 3-phosphate + NADP+ <=> Glycerone phosphate + NADPH + H+ (R00844, EC 1.1.1.94). Catalysed by glycerol-3-phosphate dehydrogenase (NAD(P)+): MI1_02695.
sn-Glycerol 3-phosphate => CDP-glycerol. CTP + sn-Glycerol 3-phosphate <=> Diphosphate + CDP-glycerol (R00856, EC 2.7.7.39). Catalysed by glycerol-3-phosphate cytidylyltransferase: MI1_06320.
sn-Glycerol 3-phosphate => 1-Acyl-sn-glycerol 3-phosphate. Acyl phosphate + sn-Glycerol 3-phosphate <=> 1-Acyl-sn-glycerol 3-phosphate + Orthophosphate (R12241, EC 2.3.1.275). Catalysed by acyl phosphate:glycerol-3-phosphate acyltransferase: MI1_05985.
sn-Glycero-3-phosphoethanolamine => Ethanolamine + sn-Glycerol 3-phosphate. sn-Glycero-3-phosphoethanolamine + H2O <=> Ethanolamine + sn-Glycerol 3-phosphate (R01470, EC 3.1.4.46). Catalysed by glycerophosphoryl diester phosphodiesterase: MI1_03400, MI1_07345.
CDP-diacylglycerol => Phosphatidylglycerophosphate. CDP-diacylglycerol + sn-Glycerol 3-phosphate <=> CMP + Phosphatidylglycerophosphate (R01801, EC 2.7.8.5). Catalysed by CDP-diacylglycerol---glycerol-3-phosphate 3-phosphatidyltransferase: MI1_02625.
Phosphatidylglycerophosphate => Phosphatidylglycerol. Phosphatidylglycerophosphate + H2O <=> Phosphatidylglycerol + Orthophosphate (R02029, EC 3.1.3.27). Catalysed by phosphatidylglycerophosphatase: MI1_07530.
Phosphatidylglycerol => Cardiolipin. 2 Phosphatidylglycerol <=> Cardiolipin + Glycerol (R07390, EC 2.7.8.-). Catalysed by cardiolipin synthase A/B: MI1_02605.

Name of this pathway: Glycerophospholipid metabolism - Leuconostoc mesenteroides subsp. mesenteroides J18
KEGG pathway lmm00564
Class: Metabolism > Lipid metabolism
